One subsystem of BiGGr 562_51573, a genome-scale metabolic model of Escherichia coli (genome 562.51573): 8 reactions and 9 genes.
The model file names no subsystems; reactions are grouped by the subsystem or pathway that their identifiers have in BiGG, VMH, KEGG or MetaCyc, so a group may be only a fragment of its pathway.

1. histidinol dehydrogenase, EC 1.1.1.23
   H2O + L-histidinol(1+) + 2 NAD(1-) => 3 hydron + L-histidine zwitterion + 2 NADH(2-)  (cytosol)
   Genes: JMAGHBGH_04933

2. phosphoribosylpyrophosphate synthetase, EC 2.7.6.1
   ATP(4-) + D-ribofuranose 5-phosphate(2-) <=> adenosine 5'-monophosphate(2-) + hydron + 5-O-phosphonato-alpha-D-ribofuranosyl diphosphate(5-)  (cytosol)
   Genes: JMAGHBGH_04374

3. ATP phosphoribosyltransferase, EC 2.4.2.17
   ATP(4-) + 5-O-phosphonato-alpha-D-ribofuranosyl diphosphate(5-) => diphosphate(3-) + 1-(5-phospho-beta-D-ribosyl)-ATP(6-)  (cytosol)
   Genes: JMAGHBGH_04934

4. phosphoribosyl-ATP pyrophosphatase, EC 3.6.1.31
   H2O + 1-(5-phospho-beta-D-ribosyl)-ATP(6-) => hydron + diphosphate(3-) + 1-(5-phosphonato-beta-D-ribosyl)-5'-AMP(4-)  (cytosol)
   Genes: JMAGHBGH_04927

5. 1-(5-phosphoribosyl)-5-[(5-phosphoribosylamino)methylideneamino)imidazole-4-carboxamide isomerase, EC 5.3.1.16
   1-(5-phospho-beta-D-ribosyl)-5-[(5-phospho-beta-D-ribosylamino)methylideneamino]imidazole-4-carboxamide(4-) <=> 5-[(5-phospho-1-deoxy-D-ribulos-1-ylimino)methylamino]-1-(5-phospho-beta-D-ribosyl)imidazole-4-carboxamide(4-)  (cytosol)
   Genes: JMAGHBGH_04929

6. Imidazole-glycerol-3-phosphate synthase, EC 2.4.2.-, 4.1.3.-, 4.3.2.
   L-glutamine + 5-[(5-phospho-1-deoxy-D-ribulos-1-ylimino)methylamino]-1-(5-phospho-beta-D-ribosyl)imidazole-4-carboxamide(4-) => 5-amino-1-(5-phospho-D-ribosyl)imidazole-4-carboxamide(2-) + D-erythro-1-(imidazol-4-yl)glycerol 3-phosphate(2-) + L-glutamate(1-) + hydron  (cytosol)
   Genes: JMAGHBGH_04930 and JMAGHBGH_04928

7. imidazoleglycerol-phosphate dehydratase, EC 4.2.1.19
   D-erythro-1-(imidazol-4-yl)glycerol 3-phosphate(2-) => H2O + 3-(imidazol-4-yl)-2-oxopropyl phosphate(2-)  (cytosol)
   Genes: JMAGHBGH_04931

8. histidinol-phosphate transaminase, EC 2.6.1.9
   L-glutamate(1-) + 3-(imidazol-4-yl)-2-oxopropyl phosphate(2-) => 2-oxoglutarate(2-) + L-histidinol phosphate(1-)  (cytosol)
   Genes: JMAGHBGH_04932

Subsystem: Histidine metabolism